bin_48 (hariszaf/microbetag): Vitamin B6 metabolism
Organism: an organism or community that the file does not name
3 reactions and 1 gene.
The model file names no subsystems; reactions are grouped by the subsystem or pathway that their identifiers have in BiGG, VMH, KEGG or MetaCyc, so a group may be only a fragment of its pathway.

- Pyridoxamine + Pyruvate ⇌ L-Alanine + Pyridoxal in the cytosol. Pyridoxamine-pyruvic transaminase, no gene assigned.
- H+ + NADPH + Pyridoxal → NADP+ + Pyridoxine in the cytosol. Pyridoxine:NADP+ 4-oxidoreductase (EC 1.1.1.65), no gene assigned.
- O2 + Pyridoxine → Hydrogen peroxide + Pyridoxal in the cytosol. Pyridoxine oxidase (EC 1.1.3.12, 1.4.3.5), encoded by bin_48_peg_816.